Benzoate degradation in Azotobacter vinelandii DJ
Subsystem of KBase model GCF_000021045.1, a genome-scale metabolic model of Azotobacter vinelandii DJ. It holds 9 reactions and 14 genes.
The model file names no subsystems; reactions are grouped by the subsystem or pathway that their identifiers have in BiGG, VMH, KEGG or MetaCyc, so a group may be only a fragment of its pathway.

- NADP + (S)-3-Hydroxybutyryl-CoA <-> NADPH + H+ + Acetoacetyl-CoA in the cytosol. (S)-3-Hydroxybutanoyl-CoA:NADP+ oxidoreductase (EC 1.1.1.157), encoded by AVIN_RS11560.
- NADH + O2 + H+ + Benzoate -> NAD + cis-1,2-dihydroxybenzoate in the cytosol. benzoate 1,2-dioxygenase (EC 1.14.12.10), encoded by AVIN_RS03965 or AVIN_RS03960.
- NAD + cis-1,2-dihydroxybenzoate -> NADH + CO2 + Catechol in the cytosol. (1R,6S)-1,6-dihydroxycyclohexa-2,4-diene-1-carboxylate:NAD+ oxidoreductase (decarboxylating) (EC 1.3.1.25), encoded by AVIN_RS03975.
- O2 + Protocatechuate -> 2 H+ + 3-Carboxy-cis,cis-muconate in the cytosol. Protocatechuate:oxygen 3,4-oxidoreductase (decyclizing) (EC 1.13.11.3), encoded by AVIN_RS17420 or AVIN_RS17425.
- 4-Carboxymuconolactone <-> H+ + 3-Carboxy-cis,cis-muconate in the cytosol. 2-Carboxy-2,5-dihydro-5-oxofuran-2-acetate lyase (decyclizing) (EC 5.5.1.2), encoded by AVIN_RS17390.
- H+ + 4-Carboxymuconolactone -> CO2 + 3-oxoadipate-enol-lactone in the cytosol. 4-Carboxymuconolactone carboxy-lyase (EC 4.1.1.44), encoded by AVIN_RS14740 and AVIN_RS01160 and AVIN_RS17380.
- H2O + 3-oxoadipate-enol-lactone -> H+ + 3-Oxoadipate in the cytosol. 4-Carboxymethylbut-3-en-4-olide enol-lactonohydrolase (EC 3.1.1.24), encoded by AVIN_RS17385.
- 2-Hydroxymuconate -> 4-Oxalocrotonate in the cytosol. 4-oxalocrotonate tautomerase (EC 5.3.2.-, 5.3.2.6), encoded by AVIN_RS04050 and AVIN_RS20550 and AVIN_RS04000.
- NADPH + O2 + H+ + Benzoate -> NADP + cis-1,2-dihydroxybenzoate in the cytosol. rxn03898 (EC 1.14.12.10), encoded by AVIN_RS03965 or AVIN_RS03960.